Lipopolysaccharide Biosynthesis / Recycling in an organism or community that the file does not name
Subsystem of 152 (SBRG/bigg_models), a genome-scale metabolic model of an organism or community that the file does not name. It holds 56 reactions and 43 genes.

1. Core oligosaccharide lipid A transport via ABC system (periplasm)
   ATP [cytosol] + H2O [cytosol] + core oligosaccharide lipid A [cytosol] => Phosphate [cytosol] + core oligosaccharide lipid A [periplasm] + H+ [cytosol] + ADP [cytosol]
   Genes: EKO11_2916

2. Lipid A core kinase (periplasm)
   core oligosaccharide lipid A + Undecaprenyl diphosphate => core oligosaccharide lipid A diphosphate + Undecaprenyl phosphate  (periplasm)
   Genes: EKO11_1579

3. Core oligosaccharide lipid A diphosphate transport via ABC system (periplasm to extracellular)
   H2O [cytosol] + ATP [cytosol] + core oligosaccharide lipid A diphosphate [periplasm] => core oligosaccharide lipid A diphosphate [extracellular] + H+ [cytosol] + ADP [cytosol] + Phosphate [cytosol]
   Genes: EKO11_0518 and EKO11_0517 and EKO11_0519 and EKO11_4052 and EKO11_4051

4. Undecaprenyl phosphate transport (cytoplasm to periplasm)
   Undecaprenyl phosphate [periplasm] => Undecaprenyl phosphate [cytosol]

5. Undecaprenyl phosphate-L-Ara4FN transferase
   Undecaprenyl phosphate + uridine 5''-diphospho-{beta}-4-deoxy-4-formamido-L-arabinose => UDP + undecaprenyl phosphate-4-amino-4-formyl-L-arabinose  (cytosol)
   Genes: EKO11_1510

6. Undecaprenyl phosphate-L-Ara4FN formylase
   H2O + undecaprenyl phosphate-4-amino-4-formyl-L-arabinose => undecaprenyl phosphate-4-amino-4-deoxy-L-arabinose + Formate  (cytosol)
   Genes: EKO11_1508

7. Transport (cytoplasm to periplasm)
   undecaprenyl phosphate-4-amino-4-deoxy-L-arabinose [cytosol] => undecaprenyl phosphate-4-amino-4-deoxy-L-arabinose [periplasm]
   Genes: EKO11_1506 and EKO11_1505

8. LA4NTpp
   core oligosaccharide lipid A + undecaprenyl phosphate-4-amino-4-deoxy-L-arabinose => 4-Amino-4-deoxy-L-arabinose modified core oligosaccharide lipid A + Undecaprenyl phosphate  (periplasm)
   Genes: EKO11_1507

9. Arabinose modified core oligosaccharide lipid A transport via ABC system (periplasm to extracellular)
   4-Amino-4-deoxy-L-arabinose modified core oligosaccharide lipid A [periplasm] + ATP [cytosol] + H2O [cytosol] => ADP [cytosol] + H+ [cytosol] + Phosphate [cytosol] + 4-Amino-4-deoxy-L-arabinose modified core oligosaccharide lipid A [extracellular]
   Genes: EKO11_0518 and EKO11_0517 and EKO11_0519 and EKO11_4052 and EKO11_4051

10. Core oligosaccharide lipid A transport via ABC system (periplasm to extracellular)
   H2O [cytosol] + core oligosaccharide lipid A [periplasm] + ATP [cytosol] => ADP [cytosol] + H+ [cytosol] + core oligosaccharide lipid A [extracellular] + Phosphate [cytosol]
   Genes: EKO11_0518 and EKO11_0517 and EKO11_0519 and EKO11_4052 and EKO11_4051

11. Core oligosaccharide lipid A:hexadecanoate transferase (n-C16:0) (extracellular membrane)
   Hexadecanoate (n-C16:0) + H+ + core oligosaccharide lipid A => H2O + hepta-acylated core oligosaccharide lipid A (E. coli)  (extracellular)
   Genes: EKO11_3243

12. Enterobacterial common antigen (x4) core oligosaccharide lipid A transport via ABC system (periplasm to extracellular)
   (enterobacterial common antigen)x4 core oligosaccharide lipid A [periplasm] + H2O [cytosol] + ATP [cytosol] => (enterobacterial common antigen)x4 core oligosaccharide lipid A [extracellular] + Phosphate [cytosol] + H+ [cytosol] + ADP [cytosol]
   Genes: EKO11_0518 and EKO11_0517 and EKO11_0519 and EKO11_4052 and EKO11_4051

13. Enterobacterial common antigen transferase (flippase, cytoplasm to periplasm)
   Undecaprenyl-diphospho N-acetylglucosamine-N-acetylmannosaminuronate-N-acetamido-4,6-dideoxy-D-galactose [cytosol] => Undecaprenyl-diphospho N-acetylglucosamine-N-acetylmannosaminuronate-N-acetamido-4,6-dideoxy-D-galactose [periplasm]
   Genes: EKO11_4564

14. Enterobacterial common antigen polymerase (periplasm)
   2 Undecaprenyl-diphospho N-acetylglucosamine-N-acetylmannosaminuronate-N-acetamido-4,6-dideoxy-D-galactose => H+ + (enterobacterial common antigen)x2 undecaprenyl-diphosphate + Undecaprenyl diphosphate  (periplasm)
   Genes: EKO11_4562 and EKO11_4571

15. Enterobacterial common antigen polymerase (periplasm)
   (enterobacterial common antigen)x2 undecaprenyl-diphosphate + Undecaprenyl-diphospho N-acetylglucosamine-N-acetylmannosaminuronate-N-acetamido-4,6-dideoxy-D-galactose => Undecaprenyl diphosphate + H+ + (enterobacterial common antigen)x3 undecaprenyl-diphosphate  (periplasm)
   Genes: EKO11_4562 and EKO11_4571

16. Enterobacterial common antigen polymerase (periplasm)
   (enterobacterial common antigen)x3 undecaprenyl-diphosphate + Undecaprenyl-diphospho N-acetylglucosamine-N-acetylmannosaminuronate-N-acetamido-4,6-dideoxy-D-galactose => (enterobacterial common antigen)x4 undecaprenyl-diphosphate + Undecaprenyl diphosphate + H+  (periplasm)
   Genes: EKO11_4562 and EKO11_4571

17. Glucosyltransferase I (LPS core synthesis)
   UDPglucose + inner core oligosaccharide lipid A (E coli) => UDP + glucosyl-inner core oligosaccharide lipid A + H+  (cytosol)
   Genes: EKO11_0092

18. KDO(2)-lipid IV A transport via ABC system (periplasm to extracellular)
   H2O [cytosol] + KDO(2)-lipid IV(A) [periplasm] + ATP [cytosol] => Phosphate [cytosol] + H+ [cytosol] + ADP [cytosol] + KDO(2)-lipid IV(A) [extracellular]
   Genes: EKO11_0518 and EKO11_0517 and EKO11_0519 and EKO11_4052 and EKO11_4051

19. 3-deoxy -D-manno-octulosonic -acid 8-phosphate synthase, EC 2.5.1.55
   D-Arabinose 5-phosphate + H2O + Phosphoenolpyruvate => 3-Deoxy-D-manno-octulosonate 8-phosphate + Phosphate  (cytosol)
   Genes: EKO11_2639

20. 3-deoxy-manno-octulosonate-8-phosphatase, EC 3.1.3.45
   H2O + 3-Deoxy-D-manno-octulosonate 8-phosphate => 3-Deoxy-D-manno-2-octulosonate + Phosphate  (cytosol)
   Genes: EKO11_0520

21. 3-deoxy-manno-octulosonate cytidylyltransferase, EC 2.7.7.38
   3-Deoxy-D-manno-2-octulosonate + CTP => Diphosphate + CMP-3-deoxy-D-manno-octulosonate  (cytosol)
   Genes: EKO11_2912

22. 3-deoxy-D-manno-octulosonic acid transferase, EC 2.4.99.12
   CMP-3-deoxy-D-manno-octulosonate + 2,3,2'3'-Tetrakis(beta-hydroxymyristoyl)-D-glucosaminyl-1,6-beta-D-glucosamine 1,4'-bisphosphate => CMP + H+ + KDO-lipid IV(A)  (cytosol)
   Genes: EKO11_0090

23. 3-deoxy-D-manno-octulosonic acid transferase, EC 2.4.99.13
   CMP-3-deoxy-D-manno-octulosonate + KDO-lipid IV(A) => CMP + H+ + KDO(2)-lipid IV(A)  (cytosol)
   Genes: EKO11_0090

24. Endotoxin Synthesis (lauroyl transferase), EC 2.3.1.241
   KDO(2)-lipid IV(A) + Dodecanoyl-ACP (n-C12:0ACP) => KDO(2)-lipid IV(A) with laurate + acyl carrier protein  (cytosol)
   Genes: EKO11_2779

25. UDP-N-acetylglucosamine acyltransferase, EC 2.3.1.129
   UDP-N-acetyl-D-glucosamine + (R)-3-Hydroxytetradecanoyl-[acyl-carrier protein] <=> acyl carrier protein + UDP-3-O-(3-hydroxytetradecanoyl)-N-acetylglucosamine  (cytosol)
   Genes: acpP and EKO11_3737

26. UDP-3-O-acetylglucosamine deacetylase, EC 3.5.1.108
   UDP-3-O-(3-hydroxytetradecanoyl)-N-acetylglucosamine + H2O => UDP-3-O-(3-hydroxytetradecanoyl)-D-glucosamine + Acetate  (cytosol)
   Genes: EKO11_3818

27. UDP-3-O-(3-hydroxymyristoyl)glucosamine acyltransferase, EC 2.3.1.191
   (R)-3-Hydroxytetradecanoyl-[acyl-carrier protein] + UDP-3-O-(3-hydroxytetradecanoyl)-D-glucosamine => H+ + UDP-2,3-bis(3-hydroxytetradecanoyl)glucosamine + acyl carrier protein  (cytosol)
   Genes: EKO11_3739

28. Lipid A disaccaride synthase, EC 2.4.1.182
   2,3-Bis(3-hydroxytetradecanoyl)-beta-D-glucosaminyl 1-phosphate + UDP-2,3-bis(3-hydroxytetradecanoyl)glucosamine => Lipid A Disaccharide + UDP + H+  (cytosol)
   Genes: EKO11_3736

29. Tetraacyldisaccharide 4'kinase, EC 2.7.1.130
   Lipid A Disaccharide + ATP => 2,3,2'3'-Tetrakis(beta-hydroxymyristoyl)-D-glucosaminyl-1,6-beta-D-glucosamine 1,4'-bisphosphate + H+ + ADP  (cytosol)
   Genes: EKO11_2915

30. UDP-sugar hydrolase, EC 3.6.1.54
   H2O + UDP-2,3-bis(3-hydroxytetradecanoyl)glucosamine => 2 H+ + 2,3-Bis(3-hydroxytetradecanoyl)-beta-D-glucosaminyl 1-phosphate + UMP  (cytosol)
   Genes: EKO11_3323

31. Endotoxin Synthesis (myristoyl transferase), EC 2.3.1.243
   Myristoyl-ACP (n-C14:0ACP) + KDO(2)-lipid IV(A) with laurate => KDO(2)-lipid (A) + acyl carrier protein  (cytosol)
   Genes: EKO11_1914

32. Heptosyltransferase I (LPS core synthesis), EC 2.4
   KDO(2)-lipid (A) + ADP-L-glycero-D-manno-heptose => H+ + ADP + heptosyl-kdo2-lipidA  (cytosol)
   Genes: EKO11_0100

33. Heptosyltransferase II (LPS core synthesis), EC 2
   ADP-L-glycero-D-manno-heptose + heptosyl-kdo2-lipidA => heptosyl-heptosyl-kdo2-lipidA + ADP + H+  (cytosol)
   Genes: EKO11_0101

34. LPS heptose kinase I (LPS core synthesis)
   heptosyl-heptosyl-kdo2-lipidA + ATP => phospho-heptosyl-heptosyl-kdo2-lipidA + H+ + ADP  (cytosol)
   Genes: EKO11_0093

35. Heptosyltransferase III (LPS core synthesis)
   ADP-L-glycero-D-manno-heptose + phospho-heptosyl-heptosyl-kdo2-lipidA => H+ + heptosyl-phospho-heptosyl-heptosyl-kdo2-lipidA + ADP  (cytosol)
   Genes: EKO11_0091

36. Lipid A transport via ABC system (periplasm)
   H2O [cytosol] + ATP [cytosol] + KDO(2)-lipid (A) [cytosol] => Phosphate [cytosol] + H+ [cytosol] + ADP [cytosol] + KDO(2)-lipid (A) [periplasm]
   Genes: EKO11_2916

37. Lipid A transport via ABC system (periplasm to extracellular)
   KDO(2)-lipid (A) [periplasm] + ATP [cytosol] + H2O [cytosol] => Phosphate [cytosol] + H+ [cytosol] + KDO(2)-lipid (A) [extracellular] + ADP [cytosol]
   Genes: EKO11_0518 and EKO11_0517 and EKO11_0519 and EKO11_4052 and EKO11_4051

38. Lipid A:hexadecanoate transferase (n-C16:0) (extracellular membrane)
   Hexadecanoate (n-C16:0) + KDO(2)-lipid (A) + H+ => hepta-acylated KDO(2)-lipid (A) + H2O  (extracellular)
   Genes: EKO11_3243

39. Phosphoethanolamine transferase (c-C16:1)
   phosphatidylethanolamine (dihexadec-9enoyl, n-C16:1) + KDO(2)-lipid (A) => 1,2-Diacyl-sn-glycerol (dihexadec-9-enoyl, n-C16:1) + phosphoethanolamine KDO(2)-lipid (A)  (periplasm)
   Genes: EKO11_0187

40. Phosphoethanolamine lipid A transport via ABC system (periplasm to extracellular)
   phosphoethanolamine KDO(2)-lipid (A) [periplasm] + H2O [cytosol] + ATP [cytosol] => ADP [cytosol] + H+ [cytosol] + phosphoethanolamine KDO(2)-lipid (A) [extracellular] + Phosphate [cytosol]
   Genes: EKO11_0518 and EKO11_0517 and EKO11_0519 and EKO11_4052 and EKO11_4051

41. Phosphoethanolamine transferase (c-C16:1)
   KDO(2)-lipid (A) + phosphatidylethanolamine (dioctadec-11-enoyl, n-C18:1) => 1,2-Diacyl-sn-glycerol (dioctadec-11-enoyl, n-C18:1) + phosphoethanolamine KDO(2)-lipid (A)  (periplasm)
   Genes: EKO11_0187

42. Endotoxin Synthesis (palmitoleoyl ACP)
   KDO(2)-lipid IV(A) + cis-hexadec-9-enoyl-[acyl-carrier protein] (n-C16:1) => KDO(2)-lipid IV(A) with palmitoleoyl + acyl carrier protein  (cytosol)
   Genes: EKO11_1340

43. Endotoxin Synthesis (myristoyl transferase)
   KDO(2)-lipid IV(A) with palmitoleoyl + Myristoyl-ACP (n-C14:0ACP) => acyl carrier protein + cold adapted KDO(2)-lipid (A)  (cytosol)
   Genes: EKO11_1914

44. Lipid (cold) A transport via ABC system (periplasm)
   cold adapted KDO(2)-lipid (A) [cytosol] + ATP [cytosol] + H2O [cytosol] => cold adapted KDO(2)-lipid (A) [periplasm] + ADP [cytosol] + H+ [cytosol] + Phosphate [cytosol]
   Genes: EKO11_2916

45. Cold lipid A transport via ABC system (periplasm to extracellular)
   cold adapted KDO(2)-lipid (A) [periplasm] + ATP [cytosol] + H2O [cytosol] => Phosphate [cytosol] + cold adapted KDO(2)-lipid (A) [extracellular] + H+ [cytosol] + ADP [cytosol]
   Genes: EKO11_0518 and EKO11_0517 and EKO11_0519 and EKO11_4052 and EKO11_4051

46. O16 antigen (x4) core oligosaccharide lipid A transport via ABC system (periplasm to extracellular)
   H2O [cytosol] + (O16 antigen)x4 core oligosaccharide lipid A [periplasm] + ATP [cytosol] => Phosphate [cytosol] + H+ [cytosol] + (O16 antigen)x4 core oligosaccharide lipid A [extracellular] + ADP [cytosol]
   Genes: EKO11_0518 and EKO11_0517 and EKO11_0519 and EKO11_4052 and EKO11_4051

47. Rhamanosyl-N-acetylglucosamyl-undecaprenyl diphosphate O-acetyltransferase (LPS O16 antigen biosynthesis)
   Acetyl-CoA + rhamanosyl-N-acetylglucosamyl-undecaprenyl diphosphate => Coenzyme A + O-acetyl-rhamanosyl-N-acetylglucosamyl-undecaprenyl diphosphate  (cytosol)
   Genes: wbbJ

48. Glucosyltransferase II (LPS O16 antigen biosynthesis)
   UDPglucose + galactofuranosyl-glucosyl-O-acetyl-rhamanosyl-N-acetylglucosamyl-undecaprenyl diphosphate => UDP + H+ + O16 antigen undecaprenyl diphosphate  (cytosol)

49. Sedoheptulose 7-phosphate isomerase, EC 5.3.1.28
   Sedoheptulose 7-phosphate => D-Glycero-D-manno-heptose 7-phosphate  (cytosol)
   Genes: EKO11_3679

50. D-glycero-D-manno-heptose 7-phosphate kinase
   D-Glycero-D-manno-heptose 7-phosphate + ATP => D-Glycero-D-manno-heptose 1,7-bisphosphate + H+ + ADP  (cytosol)
   Genes: EKO11_0666

51. D-glycero-D-manno-heptose 1,7-bisphosphate phosphatase
   D-Glycero-D-manno-heptose 1,7-bisphosphate + H2O => Phosphate + D-Glycero-D-manno-heptose 1-phosphate  (cytosol)
   Genes: EKO11_3717

52. D-glycero-D-manno-hepose 1-phosphate adenyltransferase, EC 2.7.7.70
   H+ + ATP + D-Glycero-D-manno-heptose 1-phosphate => Diphosphate + ADP-D-glycero-D-manno-heptose  (cytosol)
   Genes: EKO11_0666

53. ADP-D-glycero-D-manno-heptose epimerase, EC 5.1.3.20
   ADP-D-glycero-D-manno-heptose => ADP-L-glycero-D-manno-heptose  (cytosol)
   Genes: EKO11_0102

54. UDP-glucuronate C-4'' decarboxylase, EC 1.1.1.305
   UDP-D-glucuronate + Nicotinamide adenine dinucleotide => Nicotinamide adenine dinucleotide - reduced + UDP-4-keto-pyranose + CO2  (cytosol)
   Genes: EKO11_1509

55. UDP-4''-ketopentose:UDP-4-amino-4-deoxy-L-arabinose aminotransferase, EC 2.6.1.87
   UDP-4-keto-pyranose + L-Glutamate <=> uridine 5''-diphospho-{beta}-4-deoxy-4-amino-L-arabinose + 2-Oxoglutarate  (cytosol)
   Genes: EKO11_1511

56. UDP-L-Ara4N formyltransferase, EC 2.1.2.13
   uridine 5''-diphospho-{beta}-4-deoxy-4-amino-L-arabinose + 10-Formyltetrahydrofolate => H+ + uridine 5''-diphospho-{beta}-4-deoxy-4-formamido-L-arabinose + 5,6,7,8-Tetrahydrofolate  (cytosol)
   Genes: EKO11_1509

Genes: EKO11_0518, EKO11_0517, EKO11_0519, EKO11_4052, EKO11_4051, EKO11_0102, EKO11_1579, EKO11_2916, EKO11_4562, EKO11_4571, EKO11_4564, EKO11_2779, EKO11_1914, EKO11_1340, EKO11_0092, EKO11_0666, EKO11_3717, EKO11_0093, EKO11_0100, EKO11_0101, EKO11_0091, EKO11_2912, EKO11_0520, EKO11_2639, EKO11_1507, EKO11_3243, EKO11_3736, EKO11_0090, wbbJ, EKO11_0187, EKO11_3679, EKO11_2915, EKO11_3739, acpP, EKO11_3737, EKO11_1509, EKO11_1511, EKO11_3818, EKO11_1506, EKO11_1505, EKO11_1508, EKO11_1510, EKO11_3323